Glycolysis/Gluconeogenesis in an organism or community that the file does not name
Subsystem of iEcolC_1368 (pascalaldo/bigg_models_data), a genome-scale metabolic model of an organism or community that the file does not name. It holds 22 reactions and 33 genes.

1. enolase (ENO), EC 4.2.1.11
   D-Glycerate 2-phosphate <=> Phosphoenolpyruvate + H2O  (cytosol)
   Genes: EcolC_0933

2. pyruvate kinase (PYK), EC 2.7.1.40
   ADP + Phosphoenolpyruvate + H+ => ATP + Pyruvate  (cytosol)
   Genes: EcolC_1778 or EcolC_1955

3. pyruvate dehydrogenase (PDH), EC 1.2.1, 1.2.1.51, 1.2.4.1
   CoA + Pyruvate + NAD+ => Acetyl-CoA + NADH + CO2  (cytosol)
   Genes: EcolC_3545 and EcolC_3544 and EcolC_3543

4. phosphoenolpyruvate synthase (PPS), EC 2.7.9.2
   ATP + Pyruvate + H2O => Phosphate + Phosphoenolpyruvate + 2 H+ + AMP  (cytosol)
   Genes: EcolC_1929

5. Glucose-1-phosphatase (G1PPpp), EC 3.1.3.10
   H2O + D-Glucose 1-phosphate => D-Glucose + Phosphate  (periplasm)
   Genes: EcolC_2593

6. phosphoglycerate mutase (PGM), EC 5.4.2.1, 5.4.2.11, 5.4.2.12
   D-Glycerate 2-phosphate <=> 3-Phospho-D-glycerate  (cytosol)
   Genes: EcolC_0096 or EcolC_3661 or EcolC_2907

7. phosphoglycerate kinase (PGK), EC 2.7.2.3
   ATP + 3-Phospho-D-glycerate <=> ADP + 3-Phospho-D-glyceroyl phosphate  (cytosol)
   Genes: EcolC_0784

8. glyceraldehyde-3-phosphate dehydrogenase (GAPD), EC 1.2.1.12, 1.2.1.59
   Glyceraldehyde 3-phosphate + Phosphate + NAD+ <=> 3-Phospho-D-glyceroyl phosphate + NADH + H+  (cytosol)
   Genes: EcolC_1853

9. fructose 6-phosphate aldolase (F6PA), EC 4.1.2
   D-Fructose 6-phosphate <=> Dihydroxyacetone + Glyceraldehyde 3-phosphate  (cytosol)
   Genes: EcolC_2819 or EcolC_4069

10. fructose-bisphosphate aldolase (FBA), EC 4.1.2.13
   D-Fructose 1,6-bisphosphate <=> Glyceraldehyde 3-phosphate + Dihydroxyacetone phosphate  (cytosol)
   Genes: EcolC_1550 or EcolC_1859 or EcolC_0785

11. triose-phosphate isomerase (TPI), EC 5.3.1.1
   Dihydroxyacetone phosphate <=> Glyceraldehyde 3-phosphate  (cytosol)
   Genes: EcolC_4099

12. fructose-bisphosphatase (FBP), EC 3.1.3.11
   D-Fructose 1,6-bisphosphate + H2O => D-Fructose 6-phosphate + Phosphate  (cytosol)
   Genes: EcolC_4093 or EcolC_3779 or EcolC_0780

13. phosphofructokinase (PFK), EC 2.7.1.11
   ATP + D-Fructose 6-phosphate => D-Fructose 1,6-bisphosphate + ADP + H+  (cytosol)
   Genes: EcolC_4102 or EcolC_1909

14. glucose-6-phosphate isomerase (PGI), EC 5.3.1.9
   D-Glucose 6-phosphate <=> D-Fructose 6-phosphate  (cytosol)
   Genes: EcolC_4005

15. glucose-6-phosphate phosphatase (G6PP), EC 3.1.3.58, 3.1.3.9
   H2O + D-Glucose 6-phosphate => Phosphate + D-Glucose  (cytosol)
   Genes: EcolC_2822

16. hexokinase (D-glucose:ATP) (HEX1), EC 2.7.1.1, 2.7.1.2
   ATP + D-Glucose => ADP + H+ + D-Glucose 6-phosphate  (cytosol)
   Genes: EcolC_1281

17. 1,4-alpha-glucan branching enzyme (glycogen -> bglycogen) (GLBRAN2), EC 2.4.1.18
   Glycogen => branching glycogen  (cytosol)
   Genes: EcolC_0280

18. glycogen phosphorylase (GLCP2), EC 2.4.1.1
   Phosphate + branching glycogen => D-Glucose 1-phosphate  (cytosol)
   Genes: EcolC_0296 or EcolC_0284

19. glucose-1-phosphate adenylyltransferase (GLGC), EC 2.7.7.27
   ATP + H+ + D-Glucose 1-phosphate => Diphosphate + ADPglucose  (cytosol)
   Genes: EcolC_0282

20. glycogen synthase (ADPGlc) (GLCS1), EC 2.4.1.21
   ADPglucose => ADP + Glycogen + H+  (cytosol)
   Genes: EcolC_0283

21. glycogen phosphorylase (GLCP)
   Glycogen + Phosphate => D-Glucose 1-phosphate  (cytosol)
   Genes: EcolC_0284 or EcolC_0296

22. glycogen debranching enzyme (bglycogen -> glycogen) (GLDBRAN2), EC 2.4.1.18
   branching glycogen => Glycogen  (cytosol)
   Genes: EcolC_0281